One subsystem of BiGGr 562_50520, a genome-scale metabolic model of Escherichia coli (genome 562.50520): 275 reactions and 8 genes (part 2 of 2).
The model file names no subsystems; reactions are grouped by the subsystem or pathway that their identifiers have in BiGG, VMH, KEGG or MetaCyc, so a group may be only a fragment of its pathway.

139. mannitol transport via diffusion (extracellular to periplasm)
   D-mannitol [extracellular space] <=> D-mannitol [periplasm]
   Genes: IGLLOCOK_00919 or IGLLOCOK_01857 or IGLLOCOK_04435 or IGLLOCOK_00382

140. glucose 6-phosphate transport via diffusion (extracellular to periplasm)
   D-glucopyranose 6-phosphate(2-) [extracellular space] <=> D-glucopyranose 6-phosphate(2-) [periplasm]
   Genes: IGLLOCOK_04435 or IGLLOCOK_00382 or IGLLOCOK_00919 or IGLLOCOK_01857

141. sodium transport via diffusion (extracellular to periplasm)
   sodium(1+) [extracellular space] <=> sodium(1+) [periplasm]
   Genes: IGLLOCOK_04435 or IGLLOCOK_00382 or IGLLOCOK_00919 or IGLLOCOK_01857

142. molybdate transport via diffusion (extracellular to periplasm)
   molybdate [extracellular space] <=> molybdate [periplasm]
   Genes: IGLLOCOK_04435 or IGLLOCOK_00382 or IGLLOCOK_00919 or IGLLOCOK_01857

143. nickel transport via diffusion (extracellular to periplasm)
   nickel(2+) [extracellular space] <=> nickel(2+) [periplasm]
   Genes: IGLLOCOK_04435 or IGLLOCOK_00382 or IGLLOCOK_00919 or IGLLOCOK_01857

144. Nicotinic acid transport via diffusion (extracellular to periplasm)
   nicotinate [extracellular space] <=> nicotinate [periplasm]
   Genes: IGLLOCOK_04435 or IGLLOCOK_00382 or IGLLOCOK_00919 or IGLLOCOK_01857

145. ammonia transport via diffusion (extracellular to periplasm)
   ammonium [extracellular space] <=> ammonium [periplasm]
   Genes: IGLLOCOK_00919 or IGLLOCOK_01857 or IGLLOCOK_04435 or IGLLOCOK_00382

146. hydrogen peroxide transport via diffusion (external)
   hydrogen peroxide [extracellular space] <=> hydrogen peroxide [periplasm]
   Genes: IGLLOCOK_04435 or IGLLOCOK_00382 or IGLLOCOK_00919 or IGLLOCOK_01857

147. adenine transport via diffusion (extracellular to periplasm)
   adenine [extracellular space] <=> adenine [periplasm]
   Genes: IGLLOCOK_04435 or IGLLOCOK_00382 or IGLLOCOK_00919 or IGLLOCOK_01857

148. arsenite transport via diffusion (extracellular to periplasm)
   arsenite(3-) [extracellular space] <=> arsenite(3-) [periplasm]
   Genes: IGLLOCOK_04435 or IGLLOCOK_00382 or IGLLOCOK_00919 or IGLLOCOK_01857

149. agmatine transport via diffusion (extracellular to periplasm)
   agmatinium(2+) [extracellular space] <=> agmatinium(2+) [periplasm]
   Genes: IGLLOCOK_04435 or IGLLOCOK_00382 or IGLLOCOK_00919 or IGLLOCOK_01857

150. L-alanine transport via diffusion (extracellular to periplasm)
   L-alanine [extracellular space] <=> L-alanine [periplasm]
   Genes: IGLLOCOK_04435 or IGLLOCOK_00919 or IGLLOCOK_01857 or IGLLOCOK_00382

151. beta-alanine transport via diffusion (extracellular to periplasm)
   beta-alanine [extracellular space] <=> beta-alanine [periplasm]
   Genes: IGLLOCOK_04435 or IGLLOCOK_00382 or IGLLOCOK_00919 or IGLLOCOK_01857

152. D-Alanine transport via diffusion (extracellular to periplasm)
   D-alanine [extracellular space] <=> D-alanine [periplasm]
   Genes: IGLLOCOK_04435 or IGLLOCOK_00382 or IGLLOCOK_00919 or IGLLOCOK_01857

153. 2-O-alpha-mannosyl-D-glycerate transport via diffusion (extracellular to periplasm)
   2-(alpha-D-mannosyl)-D-glycerate [extracellular space] <=> 2-(alpha-D-mannosyl)-D-glycerate [periplasm]
   Genes: IGLLOCOK_04435 or IGLLOCOK_00382 or IGLLOCOK_00919 or IGLLOCOK_01857

154. AMP transport via diffusion (extracellular to periplasm)
   adenosine 5'-monophosphate(2-) [extracellular space] <=> adenosine 5'-monophosphate(2-) [periplasm]
   Genes: IGLLOCOK_01857 or IGLLOCOK_04435 or IGLLOCOK_00382 or IGLLOCOK_00919

155. D-fructuronate transport via diffusion (extracellular)
   D-fructofuranuronate [extracellular space] <=> D-fructofuranuronate [periplasm]
   Genes: IGLLOCOK_04435 or IGLLOCOK_00382 or IGLLOCOK_00919 or IGLLOCOK_01857

156. L-arabinose transport via diffusion (extracellular to periplasm)
   aldehydo-L-arabinose [extracellular space] <=> aldehydo-L-arabinose [periplasm]
   Genes: IGLLOCOK_04435 or IGLLOCOK_00382 or IGLLOCOK_00919 or IGLLOCOK_01857

157. L-arginine transport via diffusion (extracellular to periplasm)
   L-argininium(1+) [extracellular space] <=> L-argininium(1+) [periplasm]
   Genes: IGLLOCOK_04435 or IGLLOCOK_00382 or IGLLOCOK_00919 or IGLLOCOK_01857

158. L-ascorbate transport via diffusion (extracellular to periplasm)
   L-ascorbic acid [extracellular space] <=> L-ascorbic acid [periplasm]
   Genes: IGLLOCOK_04435 or IGLLOCOK_00382 or IGLLOCOK_00919 or IGLLOCOK_01857

159. D-glycerate transport via diffusion (extracellular to periplasm)
   D-glycerate [extracellular space] <=> D-glycerate [periplasm]
   Genes: IGLLOCOK_04435 or IGLLOCOK_00382 or IGLLOCOK_00919 or IGLLOCOK_01857

160. Butyrate transport via diffusion (extracellular to periplasm)
   butyrate [extracellular space] <=> butyrate [periplasm]
   Genes: IGLLOCOK_04435 or IGLLOCOK_00382 or IGLLOCOK_00919 or IGLLOCOK_01857

161. choline transport via diffusion (extracellular to periplasm)
   choline [extracellular space] <=> choline [periplasm]
   Genes: IGLLOCOK_04435 or IGLLOCOK_00382 or IGLLOCOK_00919 or IGLLOCOK_01857

162. S-methyl-L-methionine transport via diffusion (extracellular to periplasm)
   S-methyl-L-methionine [extracellular space] <=> S-methyl-L-methionine [periplasm]
   Genes: IGLLOCOK_04435 or IGLLOCOK_00382 or IGLLOCOK_00919 or IGLLOCOK_01857

163. iron (III) transport via diffusion (extracellular to periplasm)
   iron(3+) [extracellular space] <=> iron(3+) [periplasm]
   Genes: IGLLOCOK_04435 or IGLLOCOK_00382 or IGLLOCOK_00919 or IGLLOCOK_01857

164. magnesium (Mg+2) transport via diffusion (extracellular to periplasm)
   magnesium(2+) [extracellular space] <=> magnesium(2+) [periplasm]
   Genes: IGLLOCOK_04435 or IGLLOCOK_00382 or IGLLOCOK_00919 or IGLLOCOK_01857

165. zinc (Zn+2) transport via diffusion (extracellular to periplasm)
   zinc(2+) [extracellular space] <=> zinc(2+) [periplasm]
   Genes: IGLLOCOK_04435 or IGLLOCOK_00382 or IGLLOCOK_00919 or IGLLOCOK_01857

166. cadmium (Cd+2) transport via diffusion (extracellular to periplasm)
   cadmium(2+) [extracellular space] <=> cadmium(2+) [periplasm]
   Genes: IGLLOCOK_04435 or IGLLOCOK_00382 or IGLLOCOK_00919 or IGLLOCOK_01857

167. CO2 transport via diffusion (extracellular to periplasm)
   CO2 [extracellular space] <=> CO2 [periplasm]
   Genes: IGLLOCOK_04435 or IGLLOCOK_00382 or IGLLOCOK_00919 or IGLLOCOK_01857

168. L-carnitine transport via diffusion (extracellular to periplasm)
   (R)-carnitine [extracellular space] <=> (R)-carnitine [periplasm]
   Genes: IGLLOCOK_04435 or IGLLOCOK_00382 or IGLLOCOK_00919 or IGLLOCOK_01857

169. cobalt (Co+2) transport via diffusion (extracellular to periplasm)
   cobalt(2+) [extracellular space] <=> cobalt(2+) [periplasm]
   Genes: IGLLOCOK_04435 or IGLLOCOK_00382 or IGLLOCOK_00919 or IGLLOCOK_01857

170. deoxyinosine transport via diffusion (extracellular to periplasm)
   2'-deoxyinosine [extracellular space] <=> 2'-deoxyinosine [periplasm]
   Genes: IGLLOCOK_04435 or IGLLOCOK_00382 or IGLLOCOK_00919 or IGLLOCOK_01857

171. dIMP transport via diffusion (extracellular to periplasm)
   2'-deoxyinosine 5'-phosphate(2-) [extracellular space] <=> 2'-deoxyinosine 5'-phosphate(2-) [periplasm]
   Genes: IGLLOCOK_04435 or IGLLOCOK_00382 or IGLLOCOK_00919 or IGLLOCOK_01857

172. Dimethyl sulfide transport via diffusion (extracellular to periplasm)
   dimethyl sulfide [extracellular space] <=> dimethyl sulfide [periplasm]
   Genes: IGLLOCOK_04435 or IGLLOCOK_00382 or IGLLOCOK_00919 or IGLLOCOK_01857

173. cytosine transport via diffusion (extracellular to periplasm)
   cytosine [extracellular space] <=> cytosine [periplasm]
   Genes: IGLLOCOK_04435 or IGLLOCOK_00382 or IGLLOCOK_00919 or IGLLOCOK_01857

174. Cyanate transport via diffusion (extracellular to periplasm)
   cyanate [extracellular space] <=> cyanate [periplasm]
   Genes: IGLLOCOK_01857 or IGLLOCOK_04435 or IGLLOCOK_00382 or IGLLOCOK_00919

175. mercury (Hg+2) transport via diffusion (extracellular to periplasm)
   mercury(2+) [extracellular space] <=> mercury(2+) [periplasm]
   Genes: IGLLOCOK_04435 or IGLLOCOK_00382 or IGLLOCOK_00919 or IGLLOCOK_01857

176. xanthosine transport via diffusion (extracellular to periplasm)
   xanthosine [extracellular space] <=> xanthosine [periplasm]
   Genes: IGLLOCOK_04435 or IGLLOCOK_00382 or IGLLOCOK_00919 or IGLLOCOK_01857

177. L-cysteine transport via diffusion (extracellular to periplasm)
   L-cysteine zwitterion [extracellular space] <=> L-cysteine zwitterion [periplasm]
   Genes: IGLLOCOK_04435 or IGLLOCOK_00382 or IGLLOCOK_00919 or IGLLOCOK_01857

178. cytidine transport via diffusion (extracellular to periplasm)
   cytidine [extracellular space] <=> cytidine [periplasm]
   Genes: IGLLOCOK_04435 or IGLLOCOK_00382 or IGLLOCOK_00919 or IGLLOCOK_01857

179. LalaDgluMdapDala (pentapeptide) transport via diffusion (extracellular to periplasm)
   L-alanine-D-glutamate-meso-2,6-diaminoheptanedioate-D-alanine [extracellular space] <=> L-alanine-D-glutamate-meso-2,6-diaminoheptanedioate-D-alanine [periplasm]
   Genes: IGLLOCOK_04435 or IGLLOCOK_00382 or IGLLOCOK_00919 or IGLLOCOK_01857

180. Dihydroxyacetone transport via diffusion (extracellular to periplasm)
   dihydroxyacetone [extracellular space] <=> dihydroxyacetone [periplasm]
   Genes: IGLLOCOK_04435 or IGLLOCOK_00382 or IGLLOCOK_00919 or IGLLOCOK_01857

181. ethanol transport via diffusion (extracellular to periplasm)
   ethanol [extracellular space] <=> ethanol [periplasm]
   Genes: IGLLOCOK_04435 or IGLLOCOK_00382 or IGLLOCOK_00919 or IGLLOCOK_01857

182. Decanoate transport via diffusion (extracellular to periplasm)
   decanoate [extracellular space] <=> decanoate [periplasm]
   Genes: IGLLOCOK_04435 or IGLLOCOK_00382 or IGLLOCOK_00919 or IGLLOCOK_01857

183. acetoacetate transport via diffusion (extracellular to periplasm)
   acetoacetate [extracellular space] <=> acetoacetate [periplasm]
   Genes: IGLLOCOK_04435 or IGLLOCOK_00382 or IGLLOCOK_00919 or IGLLOCOK_01857

184. deoxyguanosine transport via diffusion (extracellular to periplasm)
   2'-deoxyguanosine [extracellular space] <=> 2'-deoxyguanosine [periplasm]
   Genes: IGLLOCOK_04435 or IGLLOCOK_00382 or IGLLOCOK_00919 or IGLLOCOK_01857

185. h2s transport via diffusion (extracellular to periplasm)
   hydrogen sulfide [extracellular space] <=> hydrogen sulfide [periplasm]
   Genes: IGLLOCOK_00919 or IGLLOCOK_01857 or IGLLOCOK_04435 or IGLLOCOK_00382

186. tyramine transport via diffusion (extracellular to periplasm)
   tyraminium [extracellular space] <=> tyraminium [periplasm]
   Genes: IGLLOCOK_04435 or IGLLOCOK_00382 or IGLLOCOK_00919 or IGLLOCOK_01857

187. CMP transport via diffusion (extracellular to periplasm)
   cytidine 5'-monophosphate(2-) [extracellular space] <=> cytidine 5'-monophosphate(2-) [periplasm]
   Genes: IGLLOCOK_04435 or IGLLOCOK_00382 or IGLLOCOK_00919 or IGLLOCOK_01857

188. dUMP transport via diffusion (extracellular to periplasm)
   dUMP(2-) [extracellular space] <=> dUMP(2-) [periplasm]
   Genes: IGLLOCOK_04435 or IGLLOCOK_00382 or IGLLOCOK_00919 or IGLLOCOK_01857

189. XMP transport via diffusion (extracellular to periplasm)
   5'-xanthylate(2-) [extracellular space] <=> 5'-xanthylate(2-) [periplasm]
   Genes: IGLLOCOK_04435 or IGLLOCOK_00382 or IGLLOCOK_00919 or IGLLOCOK_01857

190. LalaDgluMdap (tripeptide) transport via diffusion (extracellular to periplasm)
   L-alanine-D-glutamate-meso-2,6-diaminoheptanedioate [extracellular space] <=> L-alanine-D-glutamate-meso-2,6-diaminoheptanedioate [periplasm]
   Genes: IGLLOCOK_04435 or IGLLOCOK_00382 or IGLLOCOK_00919 or IGLLOCOK_01857

191. GlcNAc-anhMurNAc transport via diffusion (extracellular to periplasm)
   N-Acetyl-D-glucosamine(anhydrous)N-Acetylmuramic acid [extracellular space] <=> N-Acetyl-D-glucosamine(anhydrous)N-Acetylmuramic acid [periplasm]
   Genes: IGLLOCOK_04435 or IGLLOCOK_00382 or IGLLOCOK_00919 or IGLLOCOK_01857

192. formaldehyde transport via diffusion (extracellular to periplasm)
   formaldehyde [extracellular space] <=> formaldehyde [periplasm]
   Genes: IGLLOCOK_04435 or IGLLOCOK_00382 or IGLLOCOK_00919 or IGLLOCOK_01857

193. copper (Cu+2) transport via diffusion (extracellular to periplasm)
   copper(2+) [extracellular space] <=> copper(2+) [periplasm]
   Genes: IGLLOCOK_00919 or IGLLOCOK_01857 or IGLLOCOK_04435 or IGLLOCOK_00382

194. chloride (Cl-1) transport via diffusion (extracellular to periplasm)
   chloride [extracellular space] <=> chloride [periplasm]
   Genes: IGLLOCOK_04435 or IGLLOCOK_00382 or IGLLOCOK_00919 or IGLLOCOK_01857

195. D-cysteine transport via diffusion (extracellular to periplasm)
   D-cysteine zwitterion [extracellular space] <=> D-cysteine zwitterion [periplasm]
   Genes: IGLLOCOK_04435 or IGLLOCOK_00382 or IGLLOCOK_00919 or IGLLOCOK_01857

196. GMP transport via diffusion (extracellular to periplasm)
   guanosine 5'-monophosphate(2-) [extracellular space] <=> guanosine 5'-monophosphate(2-) [periplasm]
   Genes: IGLLOCOK_01857 or IGLLOCOK_04435 or IGLLOCOK_00382 or IGLLOCOK_00919

197. IMP transport via diffusion (extracellular to periplasm)
   IMP(2-) [extracellular space] <=> IMP(2-) [periplasm]
   Genes: IGLLOCOK_04435 or IGLLOCOK_00382 or IGLLOCOK_00919 or IGLLOCOK_01857

198. glycero-3-phospho-1-inositol transport via diffusion (extracellular to periplasm)
   1-(sn-glycero-3-O-phosphonato)-1D-myo-inositol [extracellular space] <=> 1-(sn-glycero-3-O-phosphonato)-1D-myo-inositol [periplasm]
   Genes: IGLLOCOK_04435 or IGLLOCOK_00382 or IGLLOCOK_00919 or IGLLOCOK_01857

199. glycerophoglycerol transport via diffusion (extracellular to periplasm)
   sn-glycero-3-phosphoglycerol(1-) [extracellular space] <=> sn-glycero-3-phosphoglycerol(1-) [periplasm]
   Genes: IGLLOCOK_04435 or IGLLOCOK_00382 or IGLLOCOK_00919 or IGLLOCOK_01857

200. glycero-3-phosphoethanolamine transport via diffusion (extracellular to periplasm)
   glycerophosphatidylethanolamine [extracellular space] <=> glycerophosphatidylethanolamine [periplasm]
   Genes: IGLLOCOK_00382 or IGLLOCOK_00919 or IGLLOCOK_01857 or IGLLOCOK_04435

201. glycero-3-phosphocholine transport via diffusion (extracellular to periplasm)
   choline alfoscerate [extracellular space] <=> choline alfoscerate [periplasm]
   Genes: IGLLOCOK_04435 or IGLLOCOK_00382 or IGLLOCOK_00919 or IGLLOCOK_01857

202. UMP transport via diffusion (extracellular to periplasm)
   uridine 5'-monophosphate(2-) [extracellular space] <=> uridine 5'-monophosphate(2-) [periplasm]
   Genes: IGLLOCOK_00382 or IGLLOCOK_00919 or IGLLOCOK_01857 or IGLLOCOK_04435

203. D-glucose 1-phosphate transport via diffusion
   D-glucopyranose 1-phosphate(2-) [extracellular space] <=> D-glucopyranose 1-phosphate(2-) [periplasm]
   Genes: IGLLOCOK_04435 or IGLLOCOK_00382 or IGLLOCOK_00919 or IGLLOCOK_01857

204. shikimate transport via diffusion (extracellular to periplasm)
   shikimate [extracellular space] <=> shikimate [periplasm]
   Genes: IGLLOCOK_04435 or IGLLOCOK_00382 or IGLLOCOK_00919 or IGLLOCOK_01857

205. Manganese (Mn+2) transport via diffusion (extracellular to periplasm)
   manganese(2+) [extracellular space] <=> manganese(2+) [periplasm]
   Genes: IGLLOCOK_04435 or IGLLOCOK_00382 or IGLLOCOK_00919 or IGLLOCOK_01857

206. D-galactose 1-phosphate transport via diffusion (extracellular to periplasm)
   alpha-D-galactose 1-phosphate(2-) [extracellular space] <=> alpha-D-galactose 1-phosphate(2-) [periplasm]
   Genes: IGLLOCOK_04435 or IGLLOCOK_00382 or IGLLOCOK_00919 or IGLLOCOK_01857

207. superoxide anion transport via diffusion (extracellular to periplasm)
   superoxide [extracellular space] <=> superoxide [periplasm]
   Genes: IGLLOCOK_00919 or IGLLOCOK_01857 or IGLLOCOK_04435 or IGLLOCOK_00382

208. L-homoserine transport via diffusion (extracellular to periplasm)
   L-homoserine [extracellular space] <=> L-homoserine [periplasm]
   Genes: IGLLOCOK_04435 or IGLLOCOK_00382 or IGLLOCOK_00919 or IGLLOCOK_01857

209. SO2 transport via diffusion (extracellular to periplasm)
   sulfur dioxide [extracellular space] <=> sulfur dioxide [periplasm]
   Genes: IGLLOCOK_04435 or IGLLOCOK_00382 or IGLLOCOK_00919 or IGLLOCOK_01857

210. dAMP transport via diffusion (extracellular to periplasm)
   2'-deoxyadenosine 5'-monophosphate(2-) [extracellular space] <=> 2'-deoxyadenosine 5'-monophosphate(2-) [periplasm]
   Genes: IGLLOCOK_04435 or IGLLOCOK_00382 or IGLLOCOK_00919 or IGLLOCOK_01857

211. dCMP transport via diffusion (extracellular to periplasm)
   2'-deoxycytosine 5'-monophosphate(2-) [extracellular space] <=> 2'-deoxycytosine 5'-monophosphate(2-) [periplasm]
   Genes: IGLLOCOK_04435 or IGLLOCOK_00382 or IGLLOCOK_00919 or IGLLOCOK_01857

212. dGMP transport via diffusion (extracellular to periplasm)
   2'-deoxyguanosine 5'-monophosphate(2-) [extracellular space] <=> 2'-deoxyguanosine 5'-monophosphate(2-) [periplasm]
   Genes: IGLLOCOK_04435 or IGLLOCOK_00382 or IGLLOCOK_00919 or IGLLOCOK_01857

213. dTMP transport via diffusion (extracellular to periplasm)
   dTMP(2-) [extracellular space] <=> dTMP(2-) [periplasm]
   Genes: IGLLOCOK_04435 or IGLLOCOK_00382 or IGLLOCOK_00919 or IGLLOCOK_01857

214. O-Acetyl-L-serine transport via diffusion (extracellular to periplasm)
   O-acetyl-L-serine [extracellular space] <=> O-acetyl-L-serine [periplasm]
   Genes: IGLLOCOK_00919 or IGLLOCOK_01857 or IGLLOCOK_04435 or IGLLOCOK_00382

215. D-alanyl-D-alanine (DalaDala) transport via diffusion (extracellular to periplasm)
   D-alanyl-D-alanine zwitterion [extracellular space] <=> D-alanyl-D-alanine zwitterion [periplasm]
   Genes: IGLLOCOK_04435 or IGLLOCOK_00382 or IGLLOCOK_00919 or IGLLOCOK_01857

216. Malate transport via diffusion (extracellular to periplasm)
   (S)-malate(2-) [extracellular space] <=> (S)-malate(2-) [periplasm]
   Genes: IGLLOCOK_04435 or IGLLOCOK_00382 or IGLLOCOK_00919 or IGLLOCOK_01857

217. nitrate transport via diffusion (extracellular to periplasm)
   nitrate [extracellular space] <=> nitrate [periplasm]
   Genes: IGLLOCOK_00919 or IGLLOCOK_04435 or IGLLOCOK_00382 or IGLLOCOK_01857

218. ribose transport via diffusion (extracellular to periplasm)
   D-ribofuranose [extracellular space] <=> D-ribofuranose [periplasm]
   Genes: IGLLOCOK_04435 or IGLLOCOK_00382 or IGLLOCOK_00919 or IGLLOCOK_01857

219. Thiamine transport via diffusion (extracellular to periplasm)
   thiamine(1+) [extracellular space] <=> thiamine(1+) [periplasm]
   Genes: IGLLOCOK_04435 or IGLLOCOK_00382 or IGLLOCOK_00919 or IGLLOCOK_01857

220. L-xylulose transport via diffusion (extracellular to periplasm)
   L-xylulose [extracellular space] <=> L-xylulose [periplasm]
   Genes: IGLLOCOK_04435 or IGLLOCOK_00382 or IGLLOCOK_00919 or IGLLOCOK_01857

221. Allose transport via diffusion (extracellular to periplasm)
   aldehydo-D-allose [extracellular space] <=> aldehydo-D-allose [periplasm]
   Genes: IGLLOCOK_00382 or IGLLOCOK_04435 or IGLLOCOK_00919 or IGLLOCOK_01857

222. dihydroxyphenylacetaldehyde transport via diffusion (extracellular to periplasm)
   3,4-dihydroxyphenylacetaldehyde [extracellular space] <=> 3,4-dihydroxyphenylacetaldehyde [periplasm]
   Genes: IGLLOCOK_04435 or IGLLOCOK_00382 or IGLLOCOK_00919 or IGLLOCOK_01857

223. L-proline transport via diffusion (extracellular to periplasm)
   L-proline [extracellular space] <=> L-proline [periplasm]
   Genes: IGLLOCOK_00919 or IGLLOCOK_01857 or IGLLOCOK_04435 or IGLLOCOK_00382

224. 2,3-diaminopropionate transport via diffusion
   2,3-diaminopropionate [extracellular space] <=> 2,3-diaminopropionate [periplasm]
   Genes: IGLLOCOK_04435 or IGLLOCOK_00382 or IGLLOCOK_00919 or IGLLOCOK_01857

225. guanosine transport via diffusion (extracellular to periplasm)
   guanosine [extracellular space] <=> guanosine [periplasm]
   Genes: IGLLOCOK_04435 or IGLLOCOK_00382 or IGLLOCOK_00919 or IGLLOCOK_01857

226. D-sorbitol transport via diffusion (extracellular to periplasm)
   D-glucitol [extracellular space] <=> D-glucitol [periplasm]
   Genes: IGLLOCOK_04435 or IGLLOCOK_00382 or IGLLOCOK_00919 or IGLLOCOK_01857

227. formate transport via diffusion (extracellular to periplasm)
   formate [extracellular space] <=> formate [periplasm]
   Genes: IGLLOCOK_04435 or IGLLOCOK_00382 or IGLLOCOK_00919 or IGLLOCOK_01857

228. glucose transport via diffusion (extracellular to periplasm)
   D-glucopyranose [extracellular space] <=> D-glucopyranose [periplasm]
   Genes: IGLLOCOK_04435 or IGLLOCOK_00382 or IGLLOCOK_00919 or IGLLOCOK_01857

229. alpha-ketoglutarate transport via diffusion (extracellular to periplasm)
   2-oxoglutarate(2-) [extracellular space] <=> 2-oxoglutarate(2-) [periplasm]
   Genes: IGLLOCOK_04435 or IGLLOCOK_00382 or IGLLOCOK_00919 or IGLLOCOK_01857

230. allantoin transport via diffusion (extracellular to periplasm)
   1-(5-hydroxy-2-oxo-2,3-dihydroimidazol-4-yl)urea [extracellular space] <=> 1-(5-hydroxy-2-oxo-2,3-dihydroimidazol-4-yl)urea [periplasm]
   Genes: IGLLOCOK_04435 or IGLLOCOK_00382 or IGLLOCOK_00919 or IGLLOCOK_01857

231. L-asparagine transport via diffusion (extracellular to periplasm)
   L-asparagine [extracellular space] <=> L-asparagine [periplasm]
   Genes: IGLLOCOK_04435 or IGLLOCOK_00382 or IGLLOCOK_00919 or IGLLOCOK_01857

232. propanal transport via diffusion (extracellular to periplasm)
   propanal [extracellular space] <=> propanal [periplasm]
   Genes: IGLLOCOK_04435 or IGLLOCOK_00382 or IGLLOCOK_00919 or IGLLOCOK_01857

233. calcium (Ca+2) transport via diffusion (extracellular to periplasm), EC 3.6.3.8
   calcium(2+) [extracellular space] <=> calcium(2+) [periplasm]
   Genes: IGLLOCOK_04435 or IGLLOCOK_00382 or IGLLOCOK_00919 or IGLLOCOK_01857

234. copper (Cu+1) transport via diffusion (extracellular to periplasm)
   copper(1+) [extracellular space] <=> copper(1+) [periplasm]
   Genes: IGLLOCOK_04435 or IGLLOCOK_00382 or IGLLOCOK_00919 or IGLLOCOK_01857

235. (R)-Propane-1,2-diol transport via diffusion (extracellular to periplasm)
   (R)-propane-1,2-diol [extracellular space] <=> (R)-propane-1,2-diol [periplasm]
   Genes: IGLLOCOK_04435 or IGLLOCOK_00382 or IGLLOCOK_00919 or IGLLOCOK_01857

236. L-Prolinylglycine transport via diffusion (extracellular to periplasm)
   L-prolinylglycine zwitterion [extracellular space] <=> L-prolinylglycine zwitterion [periplasm]
   Genes: IGLLOCOK_04435 or IGLLOCOK_00382 or IGLLOCOK_00919 or IGLLOCOK_01857

237. fructose 6-phosphate transport via diffusion (extracellular to periplasm)
   beta-D-fructofuranose 6-phosphate(2-) [extracellular space] <=> beta-D-fructofuranose 6-phosphate(2-) [periplasm]
   Genes: IGLLOCOK_04435 or IGLLOCOK_00382 or IGLLOCOK_00919 or IGLLOCOK_01857

238. D-glucosamine 6-phosphate transport via diffusion (extracellular to periplasm)
   alpha-D-glucosamine 6-phosphate(1-) [extracellular space] <=> alpha-D-glucosamine 6-phosphate(1-) [periplasm]
   Genes: IGLLOCOK_04435 or IGLLOCOK_00382 or IGLLOCOK_00919 or IGLLOCOK_01857

239. L-Cysteinylglycine transport via diffusion (extracellular to periplasm)
   L-cysteinylglycine zwitterion [extracellular space] <=> L-cysteinylglycine zwitterion [periplasm]
   Genes: IGLLOCOK_04435 or IGLLOCOK_00382 or IGLLOCOK_00919 or IGLLOCOK_01857

240. glutathione (ox) transport via diffusion (extracellular to periplasm)
   glutathione disulfide(2-) [extracellular space] <=> glutathione disulfide(2-) [periplasm]
   Genes: IGLLOCOK_04435 or IGLLOCOK_00382 or IGLLOCOK_00919 or IGLLOCOK_01857

241. glutathione transport via diffusion (extracellular to periplasm)
   glutathionate(1-) [extracellular space] <=> glutathionate(1-) [periplasm]
   Genes: IGLLOCOK_04435 or IGLLOCOK_00382 or IGLLOCOK_00919 or IGLLOCOK_01857

242. L-galactonate transport via diffusion (extracellular to periplasm)
   L-galactonate [extracellular space] <=> L-galactonate [periplasm]
   Genes: IGLLOCOK_01857 or IGLLOCOK_00919 or IGLLOCOK_00382 or IGLLOCOK_04435

243. D-Malate transport via diffusion (extracellular to periplasm)
   (R)-malate(2-) [extracellular space] <=> (R)-malate(2-) [periplasm]
   Genes: IGLLOCOK_00919 or IGLLOCOK_01857 or IGLLOCOK_04435 or IGLLOCOK_00382

244. Orotate transport via diffusion (extracellular to periplasm)
   orotate [extracellular space] <=> orotate [periplasm]
   Genes: IGLLOCOK_00919 or IGLLOCOK_00382 or IGLLOCOK_01857 or IGLLOCOK_04435

245. 5-Dehydro-D-gluconate transport via diffusion (extracellular to periplasm)
   5-dehydro-D-gluconate [extracellular space] <=> 5-dehydro-D-gluconate [periplasm]
   Genes: IGLLOCOK_00919 or IGLLOCOK_04435 or IGLLOCOK_00382 or IGLLOCOK_01857

246. tungstate transport via diffusion (extracellular to periplasm)
   tungstate [extracellular space] <=> tungstate [periplasm]
   Genes: IGLLOCOK_00382 or IGLLOCOK_01857 or IGLLOCOK_00919 or IGLLOCOK_04435

247. 5-Methylthio-D-ribose transport via proton diffusion (extracellular to periplasm)
   S-methyl-5-thio-D-ribofuranose [extracellular space] <=> S-methyl-5-thio-D-ribofuranose [periplasm]
   Genes: IGLLOCOK_00919 or IGLLOCOK_00382 or IGLLOCOK_01857 or IGLLOCOK_04435

248. propionate transport via diffusion
   propionate [extracellular space] <=> propionate [periplasm]
   Genes: IGLLOCOK_04435 or IGLLOCOK_00919 or IGLLOCOK_00382 or IGLLOCOK_01857

249. psicoselysine transporter via diffusion (extracellular)
   psicosyllysine(1+) [extracellular space] <=> psicosyllysine(1+) [periplasm]
   Genes: IGLLOCOK_00382 or IGLLOCOK_01857 or IGLLOCOK_00919 or IGLLOCOK_04435

250. thymine transport via diffusion (extracellular to periplasm)
   thymine [extracellular space] <=> thymine [periplasm]
   Genes: IGLLOCOK_04435 or IGLLOCOK_00919 or IGLLOCOK_01857 or IGLLOCOK_00382

251. L-alanyl-D-glutamate transport via diffusion (extracellular to periplasm)
   L-alanyl-D-glutamate(1-) [extracellular space] <=> L-alanyl-D-glutamate(1-) [periplasm]
   Genes: IGLLOCOK_01857 or IGLLOCOK_00919 or IGLLOCOK_04435 or IGLLOCOK_00382

252. 3-hydroxypropionate transport via diffusion (extracellular to periplasm)
   3-hydroxypropionate [extracellular space] <=> 3-hydroxypropionate [periplasm]
   Genes: IGLLOCOK_00919 or IGLLOCOK_00382 or IGLLOCOK_01857 or IGLLOCOK_04435

253. Minocycline transport via diffusion (extracellular to periplasm)
   minocycline zwitterion [extracellular space] <=> minocycline zwitterion [periplasm]
   Genes: IGLLOCOK_00919 or IGLLOCOK_04435 or IGLLOCOK_00382 or IGLLOCOK_01857

254. Doxorubicin transport via diffusion (extracellular to periplasm)
   doxorubicin [extracellular space] <=> doxorubicin [periplasm]
   Genes: IGLLOCOK_00382 or IGLLOCOK_01857 or IGLLOCOK_00919 or IGLLOCOK_04435

255. selenate transport via diffusion (extracellular to periplasm)
   selenate [extracellular space] <=> selenate [periplasm]
   Genes: IGLLOCOK_00919 or IGLLOCOK_00382 or IGLLOCOK_01857 or IGLLOCOK_04435

256. Methanol transport via diffusion (extracellular to periplasm)
   methanol [extracellular space] <=> methanol [periplasm]
   Genes: IGLLOCOK_00382 or IGLLOCOK_00919 or IGLLOCOK_01857 or IGLLOCOK_04435

257. Tetracycline transport via diffusion (extracellular to periplasm)
   tetracycline zwitterion [extracellular space] <=> tetracycline zwitterion [periplasm]
   Genes: IGLLOCOK_00382 or IGLLOCOK_04435 or IGLLOCOK_00919 or IGLLOCOK_01857

258. Chloramphenicol transport via diffusion (extracellular to periplasm)
   chloramphenicol [extracellular space] <=> chloramphenicol [periplasm]
   Genes: IGLLOCOK_01857 or IGLLOCOK_00382 or IGLLOCOK_00919 or IGLLOCOK_04435

259. L-alanyl-L-glutamate transport via diffusion (extracellular to periplasm)
   L-alanyl-L-glutamate(1-) [extracellular space] <=> L-alanyl-L-glutamate(1-) [periplasm]
   Genes: IGLLOCOK_00919 or IGLLOCOK_04435 or IGLLOCOK_00382 or IGLLOCOK_01857

260. selenite transport via diffusion (extracellular to periplasm)
   selenite(2-) [extracellular space] <=> selenite(2-) [periplasm]
   Genes: IGLLOCOK_00919 or IGLLOCOK_00382 or IGLLOCOK_01857 or IGLLOCOK_04435

261. D-tartrate transport via diffusion (extracellular to periplasm)
   D-tartrate(2-) [extracellular space] <=> D-tartrate(2-) [periplasm]
   Genes: IGLLOCOK_00919 or IGLLOCOK_01857 or IGLLOCOK_04435 or IGLLOCOK_00382

262. Biotin transport via diffusion (extracellular to periplasm)
   biotinate [extracellular space] <=> biotinate [periplasm]
   Genes: IGLLOCOK_01857 or IGLLOCOK_00919 or IGLLOCOK_04435 or IGLLOCOK_00382

263. arbutin transport via diffusion (extracellular to periplasm)
   hydroquinone O-beta-D-glucopyranoside [extracellular space] => hydroquinone O-beta-D-glucopyranoside [periplasm]
   Genes: IGLLOCOK_01857 or IGLLOCOK_00382 or IGLLOCOK_00919 or IGLLOCOK_04435

264. pyridoxal transport via diffusion (extracellular)
   pyridoxal [extracellular space] <=> pyridoxal [periplasm]
   Genes: IGLLOCOK_01857 or IGLLOCOK_00382 or IGLLOCOK_00919 or IGLLOCOK_04435

265. pyridoxine transport via diffusion (extracellular)
   pyridoxine [extracellular space] <=> pyridoxine [periplasm]
   Genes: IGLLOCOK_01857 or IGLLOCOK_00382 or IGLLOCOK_00919 or IGLLOCOK_04435

266. D-xylonate transport via diffusion (extracellular)
   D-xylonate [extracellular space] <=> D-xylonate [periplasm]
   Genes: IGLLOCOK_00919 or IGLLOCOK_00382 or IGLLOCOK_01857

267. pyridoxamine transport via diffusion (extracellular)
   pyridoxaminium(1+) [extracellular space] <=> pyridoxaminium(1+) [periplasm]
   Genes: IGLLOCOK_01857 or IGLLOCOK_00382 or IGLLOCOK_00919 or IGLLOCOK_04435

268. Pseudouridine transport via diffusion (extracellular to periplasm)
   pseudouridine [extracellular space] <=> pseudouridine [periplasm]
   Genes: IGLLOCOK_00382 or IGLLOCOK_00919 or IGLLOCOK_01857 or IGLLOCOK_04435

269. chitobiose transport via diffusion (extracellular to periplasm)
   N,N'-diacetylchitobiose [extracellular space] <=> N,N'-diacetylchitobiose [periplasm]
   Genes: IGLLOCOK_01857 or IGLLOCOK_00382 or IGLLOCOK_00919 or IGLLOCOK_04435 or IGLLOCOK_00069

270. D-carnitine transport via diffusion (extracellular to periplasm)
   (S)-carnitine [extracellular space] <=> (S)-carnitine [periplasm]
   Genes: IGLLOCOK_00919 or IGLLOCOK_01857 or IGLLOCOK_04435 or IGLLOCOK_00382

271. uric acid transport
   7H-purine-2,6,8-triol [extracellular space] <=> 7H-purine-2,6,8-triol [periplasm]
   Genes: IGLLOCOK_01857 or IGLLOCOK_04435 or IGLLOCOK_00382 or IGLLOCOK_00919

272. Fluoride transport via diffusion
   fluoride [periplasm] <=> fluoride [extracellular space]
   Genes: IGLLOCOK_04435 or IGLLOCOK_00382 or IGLLOCOK_01857 or IGLLOCOK_00919

273. L cystine transport via diffusion extracellular to periplasm
   L-cystine [extracellular space] <=> L-cystine [periplasm]
   Genes: IGLLOCOK_00382 or IGLLOCOK_04435 or IGLLOCOK_00919 or IGLLOCOK_01857

274. Fusidic acid transport via diffusion (extracellular to periplasm)
   Fusidic acid [extracellular space] <=> Fusidic acid [periplasm]
   Genes: IGLLOCOK_01857 or IGLLOCOK_00382 or IGLLOCOK_00919 or IGLLOCOK_04435

275. Quinate transport via diffusion (extracellular to periplasm)
   (-)-quinic acid [extracellular space] <=> (-)-quinic acid [periplasm]
   Genes: IGLLOCOK_01857 or IGLLOCOK_00919 or IGLLOCOK_04435 or IGLLOCOK_00382

Subsystem: Transport, Outer Membrane Porin